Transport reactions in Homo sapiens (part 12 of 21)
Subsystem of blankName (saracardoso/Metabolic_Models), a genome-scale metabolic model of Homo sapiens. It holds 4034 reactions and 586 genes.

reaction | equation | compartment | EC | gene rule | PMID
MAR00769 | glucosylceramide pool [cytosol] → glucosylceramide pool [lysosome] | several | - | - | - Closed in the default model.
MAR00791 | D-galactosyl-N-acylsphingosine [cytosol] ⇌ D-galactosyl-N-acylsphingosine [lysosome] | several | - | - | -
MAR00796 | SM pool [cytosol] → SM pool [lysosome] | several | - | - | - Closed in the default model.
MAR05249 | SM pool [lysosome] → SM pool [endoplasmic reticulum] | several | - | - | - Closed in the default model.
MAR00798 | sphingosine [cytosol] ⇌ sphingosine [lysosome] | several | - | - | -
MAR00802 | globotriaosylceramide [cytosol] → globotriaosylceramide [lysosome] | several | - | - | - Closed in the default model.
MAR00831 | GM1 [cytosol] → GM1 [lysosome] | several | - | - | - Closed in the default model.
MAR00913 | psychosine [cytosol] ⇌ psychosine [lysosome] | several | - | - | -
MAR00929 | PAPS [cytosol] → PAPS [lysosome] | several | - | - | - Closed in the default model.
MAR02087 | 4-hydroxy-17beta-estradiol [cytosol] → 4-hydroxy-17beta-estradiol [lysosome] | several | - | - | - Closed in the default model.
MAR02090 | 17beta-estradiol-3,4-semiquinone [cytosol] → 17beta-estradiol-3,4-semiquinone [lysosome] | several | - | - | - Closed in the default model.
MAR02101 | 17beta-estradiol-2,3-semiquinone [cytosol] → 17beta-estradiol-2,3-semiquinone [lysosome] | several | - | - | - Closed in the default model.
MAR03987 | chitobiose [extracellular] → chitobiose [lysosome] | several | - | - | 17267599 Closed in the default model.
MAR04887 | H2O [cytosol] → H2O [lysosome] | several | - | - | 3888072, 4684694
MAR04907 | ADP [lysosome] + ATP [cytosol] → ADP [cytosol] + ATP [lysosome] | several | - | NME1-NME2 or NME3 or NME4 or NME5 or NME7 or AK9 or NME6 or NME1 or NME2 | 1459, 18406340, 8132483, 14598172 Closed in the default model.
MAR04962 | N-acetylglucosamine [lysosome] → N-acetylglucosamine [cytosol] | several | - | - | 3988731, 6706970, 7050120
MAR04960 | N-acetylglucosamine [cytosol] → N-acetylglucosamine [endoplasmic reticulum] | several | - | - | 3988731, 6706970, 7050120 Closed in the default model.
MAR05047 | Pi [lysosome] → Pi [cytosol] | several | - | SLC25A19 | 8691743
MAR05048 | arginine [lysosome] → arginine [cytosol] | several | - | SLC36A1 | 17466261, 7718542, 10049700, 10072483, 10391915, 10574970, 11004451, 11311135, 11389679, 11557028, 11564694, 11742812, 11827462, 12117417, 12824232, 14574404, 14770310, 7690540, 9751058, 9759917, 12883891, 16288981, 1904693, 4424190, 6432599, 9868191, 15465786, 16082501 Closed in the default model.
MAR05049 | asparagine [lysosome] → asparagine [cytosol] | several | - | SLC36A1 | 11452978 Closed in the default model.
MAR05050 | aspartate [lysosome] → aspartate [cytosol] | several | - | SLC36A1 | - Closed in the default model.
MAR05051 | cysteine [lysosome] → cysteine [cytosol] | several | - | SLC36A1 | 911815 Closed in the default model.
MAR05052 | glutamine [lysosome] → glutamine [cytosol] | several | - | SLC36A1 | 11311135, 11742806, 15280038, 16785209, 9829974 Closed in the default model.
MAR05053 | glycine [lysosome] → glycine [cytosol] | several | - | SLC36A1 | 16171773, 911815 Closed in the default model.
MAR05054 | histidine [lysosome] → histidine [cytosol] | several | - | SLC36A1 | 14770310, 11004451, 15465786, 16082501, 17466261, 7718542, 10049700, 10072483, 10391915, 10574970, 11311135, 11389679, 11557028, 11564694, 11742812, 11827462, 12117417, 12824232, 14574404, 7690540, 9751058, 9759917, 12883891, 16288981, 1904693, 4424190, 6432599, 9868191 Closed in the default model.
MAR05055 | leucine [lysosome] → leucine [cytosol] | several | - | SLC36A1 | 911815, 12930836, 16288981 Closed in the default model.
MAR05056 | lysine [lysosome] → lysine [cytosol] | several | - | SLC36A1 | 17466261, 7718542, 10049700, 10072483, 10391915, 10574970, 11004451, 11311135, 11389679, 11557028, 11564694, 11742812, 11827462, 12117417, 12824232, 14574404, 14770310, 7690540, 9751058, 9759917, 12883891, 16288981, 1904693, 4424190, 6432599, 9868191, 15465786, 16082501 Closed in the default model.
MAR05057 | methionine [lysosome] → methionine [cytosol] | several | - | SLC36A1 | 12930836, 16288981, 911815, 10049700, 10574970, 11389679, 11557028, 11564694, 12824232, 14574404 Closed in the default model.
MAR05058 | phenylalanine [lysosome] → phenylalanine [cytosol] | several | - | SLC36A1 | 10049700, 10574970, 11389679, 11557028, 11564694, 12824232, 14574404 Closed in the default model.
MAR05059 | proline [lysosome] → proline [cytosol] | several | - | SLC36A1 | 11004451, 911815 Closed in the default model.
MAR05060 | serine [lysosome] → serine [cytosol] | several | - | SLC36A1 | 11004451, 911815 Closed in the default model.
MAR05061 | tryptophan [lysosome] → tryptophan [cytosol] | several | - | SLC36A1 | - Closed in the default model.
MAR05062 | tyrosine [lysosome] → tyrosine [cytosol] | several | - | OCA2 or SLC36A1 | 12930836, 16288981, 911815, 10049700, 10574970, 11389679, 11557028, 11564694, 12824232, 14574404 Closed in the default model.
MAR05063 | valine [lysosome] → valine [cytosol] | several | - | SLC36A1 | - Closed in the default model.
MAR05064 | alanine [lysosome] → alanine [cytosol] | several | - | SLC36A1 | 4684694, 911815 Closed in the default model.
MAR05065 | isoleucine [lysosome] → isoleucine [cytosol] | several | - | SLC36A1 | 11004451, 11078698, 11311135, 11742806, 16785209, 911815 Closed in the default model.
MAR05066 | threonine [lysosome] → threonine [cytosol] | several | - | SLC36A1 | 911815 Closed in the default model.
MAR05067 | glutamate [lysosome] → glutamate [cytosol] | several | - | SLC36A1 | - Closed in the default model.
MAR05226 | GM2A [cytosol] → GM2A [lysosome] | several | - | - | - Closed in the default model.
MAR05228 | apocytochrome-C [cytosol] → apocytochrome-C [lysosome] | several | - | - | - Closed in the default model.
MAR05230 | LPL [cytosol] → LPL [lysosome] | several | - | - | - Closed in the default model.
MAR07199 | [protein]-L-serine [cytosol] → [protein]-L-serine [lysosome] | several | - | - | - Closed in the default model.
MAR07198 | [protein]-L-serine [lysosome] ⇌ [protein]-L-serine [endoplasmic reticulum] | several | - | - | -
MAR07432 | [protein]-L-serine [Golgi apparatus] ⇌ [protein]-L-serine [lysosome] | several | - | - | -
MAR07252 | D-xylose [lysosome] → D-xylose [cytosol] | several | - | - | -
MAR08867 | D-xylose [cytosol] ⇌ D-xylose [extracellular] | several | - | SLC2A3 | -
MAR07283 | [protein]-L-asparagine [cytosol] → [protein]-L-asparagine [lysosome] | several | - | - | - Closed in the default model.
MAR07284 | [protein]-L-asparagine [lysosome] ⇌ [protein]-L-asparagine [endoplasmic reticulum] | several | - | - | -
MAR07430 | mannose [lysosome] → mannose [cytosol] | several | - | - | -
MAR04973 | mannose [cytosol] ⇌ mannose [extracellular] | several | - | SLC2A3 or SLC2A1 or SLC2A2 | 12750891
MAR04975 | mannose [extracellular] + Na+ [extracellular] → mannose [cytosol] + Na+ [cytosol] | several | - | SLC5A9 | - Closed in the default model.
MAR07470 | UDP-N-acetyl-D-galactosamine [cytosol] ⇌ UDP-N-acetyl-D-galactosamine [lysosome] | several | - | - | -
MAR07711 | AMP [cytosol] → AMP [lysosome] | several | - | - | - Closed in the default model.
MAR07720 | CMP [cytosol] → CMP [lysosome] | several | - | - | - Closed in the default model.
MAR07724 | dTMP [cytosol] → dTMP [lysosome] | several | - | - | - Closed in the default model.
MAR07730 | CoA [cytosol] ⇌ CoA [lysosome] | several | - | - | -
MAR07732 | dephospho-CoA [cytosol] ⇌ dephospho-CoA [lysosome] | several | - | - | -
MAR07762 | H2O2 [cytosol] → H2O2 [lysosome] | several | - | - | - Closed in the default model.
MAR07799 | ATP [cytosol] + 3 H+ [cytosol] + H2O [cytosol] → ADP [cytosol] + 4 H+ [lysosome] + Pi [cytosol] | several | - | ATP6V0A1 or ATP6V1H or ATP6AP1 or ATP6V0A4 or TCIRG1 or ATP6V0B or ATP6V0D2 or ATP6V0D1 or ATP6V0A2 or ATP6V0C | - Closed in the default model.
MAR07907 | de-Fuc form of PA6 [extracellular] → de-Fuc form of PA6 [lysosome] | several | - | - | - Closed in the default model.
MAR07927 | 10-formyl-THF [cytosol] → 10-formyl-THF [lysosome] | several | - | - | - Closed in the default model.
MAR08118 | pentaglutamyl-folate(DHF) [cytosol] → pentaglutamyl-folate(DHF) [lysosome] | several | - | - | - Closed in the default model.
MAR08131 | dihydrofolate [cytosol] → dihydrofolate [lysosome] | several | - | - | - Closed in the default model.
MAR08196 | beta-GalNAc-globoside [cytosol] → beta-GalNAc-globoside [lysosome] | several | - | - | - Closed in the default model.
MAR08200 | alpha-GalNAc-globoside [cytosol] → alpha-GalNAc-globoside [lysosome] | several | - | - | - Closed in the default model.
MAR08203 | globoside [cytosol] → globoside [lysosome] | several | - | - | - Closed in the default model.
MAR08208 | sulfatide galactocerebroside [cytosol] → sulfatide galactocerebroside [lysosome] | several | - | - | - Closed in the default model.
MAR08216 | digalactosylceramide [cytosol] → digalactosylceramide [lysosome] | several | - | - | - Closed in the default model.
MAR08370 | N-acetylgalactosamine [lysosome] → N-acetylgalactosamine [cytosol] | several | - | - | -
MAR08193 | N-acetylgalactosamine [cytosol] → N-acetylgalactosamine [Golgi apparatus] | several | - | - | - Closed in the default model.
MAR11322: N-Acetylgalactosamine Export | N-acetylgalactosamine [cytosol] → N-acetylgalactosamine [extracellular] | several | - | - | 25901891
MAR08588 | maltose [cytosol] → maltose [lysosome] | several | - | - | - Closed in the default model.
MAR08590 | maltotriose [cytosol] → maltotriose [lysosome] | several | - | - | - Closed in the default model.
MAR08753 | methanol [cytosol] → methanol [lysosome] | several | - | - | - Closed in the default model.
MAR08765 | galactose [lysosome] → galactose [cytosol] | several | - | - | -
MAR04858 | galactose [cytosol] → galactose [extracellular] | several | - | SLC2A3 or SLC2A1 or SLC2A8 or SLC2A2 or SLC2A10 | 11780753, 11882499, 12750891, 16669350, 1701966, 3399500 Closed in the default model.
MAR08876 | galactose [extracellular] + Na+ [extracellular] → galactose [cytosol] + Na+ [cytosol] | several | - | SLC5A9 | - Closed in the default model.
MAR11410: D-Galactose Transport via Proton Symport | galactose [extracellular] + 2 H+ [extracellular] ⇌ galactose [cytosol] + 2 H+ [cytosol] | several | 2.4.1.92 | SLC5A1 | 11024018, 11034615, 12748858, 2490366, 8063771
MAR08877 | galactose [extracellular] + 2 Na+ [extracellular] → galactose [cytosol] + 2 Na+ [cytosol] | several | - | SLC5A1 | - Closed in the default model.
MAR06894: Transport of D-Galactose from Extracellular Space to Cytosol of Mucosal Cells in Small Intestine | ATP [cytosol] + galactose [extracellular] + H2O [cytosol] + 2 Na+ [extracellular] → ADP [cytosol] + galactose [cytosol] + H+ [cytosol] + 2 Na+ [cytosol] + Pi [cytosol] | several | - | SLC5A1 | 20522896, 14642859 Closed in the default model.
MAR08858 | UDP [cytosol] ⇌ UDP [lysosome] | several | - | - | -
MAR08875 | 6-deoxy-L-galactose [lysosome] → 6-deoxy-L-galactose [cytosol] | several | - | - | -
MAR08885 | glucose [lysosome] → glucose [cytosol] | several | - | - | -
MAR05029 | glucose [cytosol] ⇌ glucose [extracellular] | several | - | SLC2A3 or SLC2A9 or SLC2A1 or SLC2A11 or SLC2A8 or SLC5A2 or SLC2A5 or SLC2A12 or SLC2A6 or SLC2A2 or SLC2A14 or SLC2A4 or SLC2A7 or SLC2A10 | 11780753, 11780754, 11882499, 16314530, 16669350, 9770484
MAR05450 | glucose [extracellular] + Na+ [extracellular] → glucose [cytosol] + Na+ [cytosol] | several | - | SLC5A9 or SLC5A2 or SLC5A12 or SLC5A10 or SLC5A11 | 12748858 Closed in the default model.
MAR07675 | glucose [cytosol] ⇌ glucose [Golgi apparatus] | several | - | SLC2A1 | -
MAR05027 | glucose [cytosol] ⇌ glucose [endoplasmic reticulum] | several | - | SLC2A1 | 11780753, 11780754, 11882499, 16314530, 16669350, 9770484
MAR01377: Glucose Transport via Membrane Vesicle | glucose [endoplasmic reticulum] → glucose [extracellular] | several | 3.2.1.31 | - | 11882499 Closed in the default model.
MAR08884 | glucose [extracellular] + 2 Na+ [extracellular] → glucose [cytosol] + 2 Na+ [cytosol] | several | - | SLC5A1 | - Closed in the default model.
MAR01378: Transport of D-Glucose  via Proton Symport | glucose [extracellular] + 2 H+ [extracellular] → glucose [cytosol] + 2 H+ [cytosol] | several | 3.2.1.50 | SLC5A1 | 11024018, 11034615, 12748858, 2490366, 8063771 Closed in the default model.
MAR06895: Transport of D-Glucose from Extracellular Space to Cytosol of Mucosal Cells in Small Intestine | ATP [cytosol] + glucose [extracellular] + H2O [cytosol] + 2 Na+ [extracellular] → ADP [cytosol] + glucose [cytosol] + H+ [cytosol] + 2 Na+ [cytosol] + Pi [cytosol] | several | - | SLC5A1 | 20522896, 14642859 Closed in the default model.
MAR08908 | H+ [cytosol] + L-iduronic acid [cytosol] ⇌ H+ [lysosome] + L-iduronic acid [lysosome] | several | - | SLC17A5 | -
MAR09672 | fatty acid pool [lysosome] → fatty acid pool [cytosol] | several | - | - | -
MAR08720 | fatty acid pool [cytosol] → fatty acid pool [extracellular] | several | - | - | - Closed in the default model.
MAR10039: fatty acid pool transport (Cytosol to Peroxisome) | fatty acid pool [cytosol] ⇌ fatty acid pool [peroxisome] | several | - | - | -
MAR00612 | CDP-diacylglycerol-LD-PI pool [lysosome] → CDP-diacylglycerol-LD-PI pool [endoplasmic reticulum] | several | - | - | - Closed in the default model.
MAR04961 | N-acetylglucosamine [lysosome] → N-acetylglucosamine [endoplasmic reticulum] | several | - | - | 3988731, 6706970, 7050120 Closed in the default model.
MAR05250 | PI pool [lysosome] → PI pool [endoplasmic reticulum] | several | - | - | - Closed in the default model.
MAR05251 | PC-LD pool [lysosome] → PC-LD pool [endoplasmic reticulum] | several | - | - | - Closed in the default model.
MAR05252 | PE-LD pool [lysosome] → PE-LD pool [endoplasmic reticulum] | several | - | - | - Closed in the default model.
MAR07178: Transport of Lysophosphatidylethanolamine | 2 PE-LD pool [cytosol] ⇌ 2 PE-LD pool [endoplasmic reticulum] | several | - | FABP1 | 9555061, 18511927, 9054409, 9082452, 19019918
MAR05253 | PS-LD pool [lysosome] → PS-LD pool [endoplasmic reticulum] | several | - | - | - Closed in the default model.
MAR05255 | 2-lysolecithin pool [lysosome] → 2-lysolecithin pool [endoplasmic reticulum] | several | - | - | - Closed in the default model.
MAR09738 | (10Z)-heptadecenoic acid [lysosome] → (10Z)-heptadecenoic acid [cytosol] | several | - | - | - Closed in the default model.
MAR09739 | (11Z,14Z)-eicosadienoic acid [lysosome] → (11Z,14Z)-eicosadienoic acid [cytosol] | several | - | - | - Closed in the default model.
MAR09740 | (11Z,14Z,17Z)-eicosatrienoic acid [lysosome] → (11Z,14Z,17Z)-eicosatrienoic acid [cytosol] | several | - | - | - Closed in the default model.
MAR09741 | (13Z)-eicosenoic acid [lysosome] → (13Z)-eicosenoic acid [cytosol] | several | - | - | - Closed in the default model.
MAR09742 | (13Z)-octadecenoic acid [lysosome] → (13Z)-octadecenoic acid [cytosol] | several | - | - | - Closed in the default model.
MAR09743 | (13Z,16Z)-docosadienoic acid [lysosome] → (13Z,16Z)-docosadienoic acid [cytosol] | several | - | - | - Closed in the default model.
MAR09744 | (4Z,7Z,10Z,13Z,16Z)-DPA [lysosome] → (4Z,7Z,10Z,13Z,16Z)-DPA [cytosol] | several | - | - | - Closed in the default model.
MAR09745 | (6Z,9Z)-octadecadienoic acid [lysosome] → (6Z,9Z)-octadecadienoic acid [cytosol] | several | - | - | - Closed in the default model.
MAR09746 | (6Z,9Z,12Z,15Z,18Z)-TPA [lysosome] → (6Z,9Z,12Z,15Z,18Z)-TPA [cytosol] | several | - | - | - Closed in the default model.
MAR09747 | (6Z,9Z,12Z,15Z,18Z,21Z)-THA [lysosome] → (6Z,9Z,12Z,15Z,18Z,21Z)-THA [cytosol] | several | - | - | - Closed in the default model.
MAR09748 | (7Z)-octadecenoic acid [lysosome] → (7Z)-octadecenoic acid [cytosol] | several | - | - | - Closed in the default model.
MAR09749 | (7Z)-tetradecenoic acid [lysosome] → (7Z)-tetradecenoic acid [cytosol] | several | - | - | - Closed in the default model.
MAR09750 | (9E)-tetradecenoic acid [lysosome] → (9E)-tetradecenoic acid [cytosol] | several | - | - | - Closed in the default model.
MAR09751 | (9Z,12Z,15Z,18Z)-TTA [lysosome] → (9Z,12Z,15Z,18Z)-TTA [cytosol] | several | - | - | - Closed in the default model.
MAR09752 | (9Z,12Z,15Z,18Z,21Z)-TPA [lysosome] → (9Z,12Z,15Z,18Z,21Z)-TPA [cytosol] | several | - | - | - Closed in the default model.
MAR09753 | 10,13,16,19-docosatetraenoic acid [lysosome] → 10,13,16,19-docosatetraenoic acid [cytosol] | several | - | - | - Closed in the default model.
MAR09754 | 10,13,16-docosatriynoic acid [lysosome] → 10,13,16-docosatriynoic acid [cytosol] | several | - | - | - Closed in the default model.
MAR09755 | 12,15,18,21-tetracosatetraenoic acid [lysosome] → 12,15,18,21-tetracosatetraenoic acid [cytosol] | several | - | - | - Closed in the default model.
MAR09756 | 13,16,19-docosatrienoic acid [lysosome] → 13,16,19-docosatrienoic acid [cytosol] | several | - | - | - Closed in the default model.
MAR09757 | 7-palmitoleic acid [lysosome] → 7-palmitoleic acid [cytosol] | several | - | - | - Closed in the default model.
MAR09758 | 8,11-eicosadienoic acid [lysosome] → 8,11-eicosadienoic acid [cytosol] | several | - | - | - Closed in the default model.
MAR09759 | 9-eicosenoic acid [lysosome] → 9-eicosenoic acid [cytosol] | several | - | - | - Closed in the default model.
MAR09760 | 9-heptadecylenic acid [lysosome] → 9-heptadecylenic acid [cytosol] | several | - | - | - Closed in the default model.
MAR09761 | adrenic acid [lysosome] → adrenic acid [cytosol] | several | - | - | - Closed in the default model.
MAR09762 | arachidonate [lysosome] → arachidonate [cytosol] | several | - | - | - Closed in the default model.
MAR09763 | behenic acid [lysosome] → behenic acid [cytosol] | several | - | - | - Closed in the default model.
MAR09764 | cerotic acid [lysosome] → cerotic acid [cytosol] | several | - | - | - Closed in the default model.
MAR09765 | cis-cetoleic acid [lysosome] → cis-cetoleic acid [cytosol] | several | - | - | - Closed in the default model.
MAR09766 | cis-erucic acid [lysosome] → cis-erucic acid [cytosol] | several | - | - | - Closed in the default model.
MAR09767 | cis-gondoic acid [lysosome] → cis-gondoic acid [cytosol] | several | - | - | - Closed in the default model.
MAR09768 | cis-vaccenic acid [lysosome] → cis-vaccenic acid [cytosol] | several | - | - | - Closed in the default model.
MAR09769 | DHA [lysosome] → DHA [cytosol] | several | - | - | - Closed in the default model.
MAR09770 | dihomo-gamma-linolenate [lysosome] → dihomo-gamma-linolenate [cytosol] | several | - | - | - Closed in the default model.
MAR09771 | DPA [lysosome] → DPA [cytosol] | several | - | - | - Closed in the default model.
MAR09772 | eicosanoate [lysosome] → eicosanoate [cytosol] | several | - | - | - Closed in the default model.
MAR09773 | elaidate [lysosome] → elaidate [cytosol] | several | - | - | - Closed in the default model.
MAR09774 | EPA [lysosome] → EPA [cytosol] | several | - | - | - Closed in the default model.
MAR09775 | gamma-linolenate [lysosome] → gamma-linolenate [cytosol] | several | - | - | - Closed in the default model.
MAR09776 | henicosanoic acid [lysosome] → henicosanoic acid [cytosol] | several | - | - | - Closed in the default model.
MAR09777 | lauric acid [lysosome] → lauric acid [cytosol] | several | - | - | - Closed in the default model.
MAR09778 | lignocerate [lysosome] → lignocerate [cytosol] | several | - | - | - Closed in the default model.
MAR09779 | linoleate [lysosome] → linoleate [cytosol] | several | - | - | - Closed in the default model.
MAR09780 | linolenate [lysosome] → linolenate [cytosol] | several | - | - | - Closed in the default model.
MAR09781 | margaric acid [lysosome] → margaric acid [cytosol] | several | - | - | - Closed in the default model.
MAR09782 | mead acid [lysosome] → mead acid [cytosol] | several | - | - | - Closed in the default model.
MAR09783 | myristic acid [lysosome] → myristic acid [cytosol] | several | - | - | - Closed in the default model.
MAR09784 | nervonic acid [lysosome] → nervonic acid [cytosol] | several | - | - | - Closed in the default model.
MAR00339 | ATP [cytosol] + H2O [cytosol] + nervonic acid [cytosol] → ADP [cytosol] + H+ [cytosol] + nervonic acid [extracellular] + Pi [cytosol] | several | - | ABCA1 | - Closed in the default model.
MAR00336 | nervonic acid [extracellular] → nervonic acid [cytosol] | several | - | SLC27A6 or FABP3 or SLC27A1 or CD36 or SLC27A3 or FABP2 or FABP1 or FABP7 or FABP5 or SLC27A4 or FABP6 or FABP4 or FABP12 or FABP9 | -
MAR08947 | Na+ [extracellular] + nervonic acid [extracellular] → Na+ [cytosol] + nervonic acid [cytosol] | several | 6.2.1.- | SLC27A6 or SLC27A1 or SLC27A3 or SLC27A4 | - Closed in the default model.
MAR11581: Transport of 15-Tetracosenoate, Diffusion | ATP [cytosol] + H2O [cytosol] + nervonic acid [extracellular] → ADP [cytosol] + H+ [cytosol] + nervonic acid [cytosol] + Pi [cytosol] | several | - | SLC27A5 or SLC27A6 or SLC27A1 or SLC27A2 or SLC27A3 or SLC27A4 | 16868315, 17901542, 16357361, 17495600 Closed in the default model.
MAR09785 | nonadecylic acid [lysosome] → nonadecylic acid [cytosol] | several | - | - | - Closed in the default model.
MAR00281 | ATP [cytosol] + H2O [cytosol] + nonadecylic acid [cytosol] → ADP [cytosol] + H+ [cytosol] + nonadecylic acid [extracellular] + Pi [cytosol] | several | - | ABCA1 | - Closed in the default model.
MAR00278 | nonadecylic acid [extracellular] → nonadecylic acid [cytosol] | several | - | SLC27A6 or FABP3 or SLC27A1 or CD36 or SLC27A3 or FABP2 or FABP1 or FABP7 or FABP5 or SLC27A4 or FABP6 or FABP4 or FABP12 or FABP9 | - Closed in the default model.
MAR09786 | oleate [lysosome] → oleate [cytosol] | several | - | - | - Closed in the default model.
MAR00265 | ATP [cytosol] + H2O [cytosol] + oleate [cytosol] → ADP [cytosol] + H+ [cytosol] + oleate [extracellular] + Pi [cytosol] | several | - | ABCA1 | 16858612
MAR00262 | oleate [extracellular] → oleate [cytosol] | several | - | SLC27A6 or FABP3 or SLC27A1 or CD36 or SLC27A3 or FABP2 or FABP1 or FABP7 or FABP5 or SLC27A4 or FABP6 or FABP4 or FABP12 or FABP9 | 12883891, 12856180, 11023036, 1554704, 18021224, 4553030, 793184, 8725559, 8781017, 12739169 Closed in the default model.
MAR08940 | Na+ [extracellular] + oleate [extracellular] → Na+ [cytosol] + oleate [cytosol] | several | 6.2.1.- | SLC27A6 or SLC27A1 or SLC27A3 or SLC27A4 | - Closed in the default model.
MAR07156: Uptake of Octadecenoate | ATP [cytosol] + CoA [cytosol] + oleate [extracellular] → AMP [cytosol] + oleoyl-CoA [cytosol] + PPi [cytosol] | several | - | SLC27A4 | 10518211, 20086080, 12856180, 26635907 Closed in the default model.
MAR01562: Fatty Acid Intracellular Transport | oleoyl-CoA [cytosol] ⇌ oleoyl-CoA [peroxisome] | several | - | - | -
MAR02377: Postulated Transport Reaction | oleoyl-CoA [cytosol] ⇌ oleoyl-CoA [mitochondria] | several | 2.3.1.86 | - | -
MAR09787 | omega-3-arachidonic acid [lysosome] → omega-3-arachidonic acid [cytosol] | several | - | - | - Closed in the default model.
MAR00359 | ATP [cytosol] + H2O [cytosol] + omega-3-arachidonic acid [cytosol] → ADP [cytosol] + H+ [cytosol] + omega-3-arachidonic acid [extracellular] + Pi [cytosol] | several | - | ABCA1 | -
MAR00356 | omega-3-arachidonic acid [extracellular] → omega-3-arachidonic acid [cytosol] | several | - | SLC27A6 or FABP3 or SLC27A1 or CD36 or SLC27A3 or FABP2 or FABP1 or FABP7 or FABP5 or SLC27A4 or FABP6 or FABP4 or FABP12 or FABP9 | - Closed in the default model.
MAR09788 | palmitate [lysosome] → palmitate [cytosol] | several | - | - | - Closed in the default model.
MAR09789 | palmitolate [lysosome] → palmitolate [cytosol] | several | - | - | - Closed in the default model.
MAR09790 | pentadecylic acid [lysosome] → pentadecylic acid [cytosol] | several | - | - | - Closed in the default model.
MAR00215 | ATP [cytosol] + H2O [cytosol] + pentadecylic acid [cytosol] → ADP [cytosol] + H+ [cytosol] + pentadecylic acid [extracellular] + Pi [cytosol] | several | - | ABCA1 | -
MAR00212 | pentadecylic acid [extracellular] → pentadecylic acid [cytosol] | several | - | SLC27A6 or FABP3 or SLC27A1 or CD36 or SLC27A3 or FABP2 or FABP1 or FABP7 or FABP5 or SLC27A4 or FABP6 or FABP4 or FABP12 or FABP9 | - Closed in the default model.
MAR09791 | physeteric acid [lysosome] → physeteric acid [cytosol] | several | - | - | - Closed in the default model.
MAR00211 | ATP [cytosol] + H2O [cytosol] + physeteric acid [cytosol] → ADP [cytosol] + H+ [cytosol] + physeteric acid [extracellular] + Pi [cytosol] | several | - | ABCA1 | -
MAR00208 | physeteric acid [extracellular] → physeteric acid [cytosol] | several | - | SLC27A6 or FABP3 or SLC27A1 or CD36 or SLC27A3 or FABP2 or FABP1 or FABP7 or FABP5 or SLC27A4 or FABP6 or FABP4 or FABP12 or FABP9 | - Closed in the default model.
MAR09792 | stearate [lysosome] → stearate [cytosol] | several | - | - | - Closed in the default model.
MAR00253 | ATP [cytosol] + H2O [cytosol] + stearate [cytosol] → ADP [cytosol] + H+ [cytosol] + Pi [cytosol] + stearate [extracellular] | several | - | ABCA1 | 16858612
MAR00248 | stearate [extracellular] → stearate [cytosol] | several | - | SLC27A6 or FABP3 or SLC27A1 or CD36 or SLC27A3 or FABP2 or FABP1 or FABP7 or FABP5 or SLC27A4 or FABP6 or FABP4 or FABP12 or FABP9 | 12883891, 12856180, 11023036, 1554704, 18021224, 4553030, 793184, 8725559, 8781017, 12739169 Closed in the default model.
MAR08941 | Na+ [extracellular] + stearate [extracellular] → Na+ [cytosol] + stearate [cytosol] | several | 6.2.1.- | SLC27A6 or SLC27A1 or SLC27A3 or SLC27A4 | - Closed in the default model.
MAR08983: Uptake of Octadecanoate (N-C18:0) | ATP [cytosol] + CoA [cytosol] + stearate [extracellular] → AMP [cytosol] + PPi [cytosol] + stearoyl-CoA [cytosol] | several | - | - | 10518211, 20086080, 12856180, 26635907 Closed in the default model.
MAR01719: Fatty Acid Intracellular Transport | stearoyl-CoA [cytosol] → stearoyl-CoA [peroxisome] | several | 2.4.99.7 | - | - Closed in the default model.
MAR06812: Transport of Stearoyl Coenzyme A from Cytosol to Peroxisomes | ATP [cytosol] + H2O [cytosol] + stearoyl-CoA [cytosol] → ADP [cytosol] + H+ [cytosol] + Pi [cytosol] + stearoyl-CoA [peroxisome] | several | - | ABCD1 | - Closed in the default model.
MAR09793 | stearidonic acid [lysosome] → stearidonic acid [cytosol] | several | - | SLC27A5 | - Closed in the default model.
MAR00355 | ATP [cytosol] + H2O [cytosol] + stearidonic acid [cytosol] → ADP [cytosol] + H+ [cytosol] + Pi [cytosol] + stearidonic acid [extracellular] | several | - | ABCA1 | - Closed in the default model.
MAR00352 | stearidonic acid [extracellular] → stearidonic acid [cytosol] | several | - | SLC27A6 or FABP3 or SLC27A1 or CD36 or SLC27A3 or FABP2 or FABP1 or FABP7 or FABP5 or SLC27A4 or FABP6 or FABP4 or FABP12 or FABP9 | -
MAR09794 | tricosanoic acid [lysosome] → tricosanoic acid [cytosol] | several | - | - | - Closed in the default model.
MAR00329 | ATP [cytosol] + H2O [cytosol] + tricosanoic acid [cytosol] → ADP [cytosol] + H+ [cytosol] + Pi [cytosol] + tricosanoic acid [extracellular] | several | - | ABCA1 | -
MAR00326 | tricosanoic acid [extracellular] → tricosanoic acid [cytosol] | several | - | SLC27A6 or FABP3 or SLC27A1 or CD36 or SLC27A3 or FABP2 or FABP1 or FABP7 or FABP5 or SLC27A4 or FABP6 or FABP4 or FABP12 or FABP9 | - Closed in the default model.
MAR09795 | tridecylic acid [lysosome] → tridecylic acid [cytosol] | several | - | - | - Closed in the default model.
MAR00194 | ATP [cytosol] + H2O [cytosol] + tridecylic acid [cytosol] → ADP [cytosol] + H+ [cytosol] + Pi [cytosol] + tridecylic acid [extracellular] | several | - | ABCA1 | - Closed in the default model.
MAR00191 | tridecylic acid [extracellular] → tridecylic acid [cytosol] | several | - | SLC27A6 or FABP3 or SLC27A1 or CD36 or SLC27A3 or FABP2 or FABP1 or FABP7 or FABP5 or SLC27A4 or FABP6 or FABP4 or FABP12 or FABP9 | - Closed in the default model.
MAR09796 | ximenic acid [lysosome] → ximenic acid [cytosol] | several | - | - | - Closed in the default model.
MAR00347 | ATP [cytosol] + H2O [cytosol] + ximenic acid [cytosol] → ADP [cytosol] + H+ [cytosol] + Pi [cytosol] + ximenic acid [extracellular] | several | - | ABCA1 | - Closed in the default model.
MAR00344 | ximenic acid [extracellular] → ximenic acid [cytosol] | several | - | SLC27A6 or FABP3 or SLC27A1 or CD36 or SLC27A3 or FABP2 or FABP1 or FABP7 or FABP5 or SLC27A4 or FABP6 or FABP4 or FABP12 or FABP9 | - Closed in the default model.
MAR00731 | ceramide pool [cytosol] → ceramide pool [Golgi apparatus] | several | - | CERT1 | - Closed in the default model.
MAR00732 | CoA [cytosol] → CoA [Golgi apparatus] | several | - | - | - Closed in the default model.
MAR00918 | UDP-galactose [cytosol] + UMP [Golgi apparatus] ⇌ UDP-galactose [Golgi apparatus] + UMP [cytosol] | several | - | SLC35A3 or SLC35D2 or SLC35B4 or SLC35D2-HSD17B3 | -
MAR07715 | UMP [cytosol] → UMP [lysosome] | several | - | - | - Closed in the default model.
MAR07204 | UDP-glucuronate [cytosol] + UMP [Golgi apparatus] ⇌ UDP-glucuronate [Golgi apparatus] + UMP [cytosol] | several | - | - | -
MAR07433 | UDP-N-acetyl-D-galactosamine [cytosol] + UMP [Golgi apparatus] ⇌ UDP-N-acetyl-D-galactosamine [Golgi apparatus] + UMP [cytosol] | several | - | SLC35A2 | -
MAR07434 | UDP-N-acetylglucosamine [cytosol] + UMP [Golgi apparatus] ⇌ UDP-N-acetylglucosamine [Golgi apparatus] + UMP [cytosol] | several | - | SLC35D2 or SLC35D2-HSD17B3 | -
MAR08859 | UMP [cytosol] → UMP [endoplasmic reticulum] | several | - | - | - Closed in the default model.
MAR04879 | UDP-glucose [cytosol] + UMP [endoplasmic reticulum] → UDP-glucose [endoplasmic reticulum] + UMP [cytosol] | several | - | - | 9759482 Closed in the default model.
MAR04880 | UDP-glucuronate [cytosol] + UMP [endoplasmic reticulum] → UDP-glucuronate [endoplasmic reticulum] + UMP [cytosol] | several | - | SLC35D1 | 9759482 Closed in the default model.
MAR04881 | UDP-N-acetylglucosamine [cytosol] + UMP [endoplasmic reticulum] → UDP-N-acetylglucosamine [endoplasmic reticulum] + UMP [cytosol] | several | - | SLC35D2 or SLC35D2-HSD17B3 | 12759756, 17466261, 9759482 Closed in the default model.
MAR06385 | UDP-galactose [cytosol] + UMP [endoplasmic reticulum] → UDP-galactose [endoplasmic reticulum] + UMP [cytosol] | several | - | SLC35A2 | 12759756 Closed in the default model.
MAR04892 | H2O [cytosol] ⇌ H2O [Golgi apparatus] | several | - | - | -
MAR04955 | disialyl-T antigen [Golgi apparatus] → disialyl-T antigen [cytosol] | several | - | - | - Closed in the default model.
MAR07173 | disialyl-T antigen [cytosol] → disialyl-T antigen [extracellular] | several | - | - | - Closed in the default model.
MAR07201 | Xyl-L-Ser-[protein] [endoplasmic reticulum] → Xyl-L-Ser-[protein] [Golgi apparatus] | several | - | - | -
MAR07431 | [protein]-L-serine [cytosol] → [protein]-L-serine [Golgi apparatus] | several | - | - | - Closed in the default model.
MAR07437 | sialyl-Tn antigen [Golgi apparatus] → sialyl-Tn antigen [cytosol] | several | - | - | - Closed in the default model.
MAR07184 | sialyl-Tn antigen [cytosol] → sialyl-Tn antigen [extracellular] | several | - | - | - Closed in the default model.
MAR07693 | CMP [Golgi apparatus] + CMP-N-acetylneuraminate [cytosol] ⇌ CMP [cytosol] + CMP-N-acetylneuraminate [Golgi apparatus] | several | - | SLC35A1 | -
MAR07740 | PAPS [cytosol] ⇌ PAPS [Golgi apparatus] | several | - | SLC35B2 | -
MAR07743 | GDP [cytosol] + H+ [cytosol] → GDP [Golgi apparatus] + H+ [Golgi apparatus] | several | - | KPNA6 or XPO7 or XPO6 | - Closed in the default model.
MAR07793 | H+ [cytosol] ⇌ H+ [Golgi apparatus] | several | - | - | -
MAR08084 | cGMP [cytosol] → cGMP [Golgi apparatus] | several | - | - | - Closed in the default model.
MAR08086 | cAMP [cytosol] → cAMP [Golgi apparatus] | several | - | - | - Closed in the default model.
MAR08146 | glucosylceramide pool [cytosol] → glucosylceramide pool [Golgi apparatus] | several | - | CERT1 | - Closed in the default model.
MAR08153 | gal-glcnac-gal-globoside [cytosol] → gal-glcnac-gal-globoside [Golgi apparatus] | several | - | - | - Closed in the default model.
MAR08157 | sialyl(1,3)-sialyl(2,6)-galactosylgloboside [cytosol] → sialyl(1,3)-sialyl(2,6)-galactosylgloboside [Golgi apparatus] | several | - | - | - Closed in the default model.
MAR08160 | sialyl(2,3)-sialyl(2,6)-galactosylgloboside [cytosol] → sialyl(2,3)-sialyl(2,6)-galactosylgloboside [Golgi apparatus] | several | - | - | - Closed in the default model.
MAR08163 | disialylgalactosylgloboside [cytosol] → disialylgalactosylgloboside [Golgi apparatus] | several | - | - | - Closed in the default model.
MAR08195 | beta-GalNAc-globoside [cytosol] → beta-GalNAc-globoside [Golgi apparatus] | several | - | - | - Closed in the default model.
MAR08199 | alpha-GalNAc-globoside [cytosol] → alpha-GalNAc-globoside [Golgi apparatus] | several | - | - | - Closed in the default model.
MAR08205 | D-galactosyl-N-acylsphingosine [cytosol] → D-galactosyl-N-acylsphingosine [Golgi apparatus] | several | - | - | - Closed in the default model.
MAR08207 | sulfatide galactocerebroside [cytosol] → sulfatide galactocerebroside [Golgi apparatus] | several | - | - | - Closed in the default model.
MAR08213 | digalactosylceramidesulfate [cytosol] → digalactosylceramidesulfate [Golgi apparatus] | several | - | - | - Closed in the default model.
MAR08215 | digalactosylceramide [cytosol] → digalactosylceramide [Golgi apparatus] | several | - | - | - Closed in the default model.
MAR08222 | fucosyl-galactosylgloboside [cytosol] → fucosyl-galactosylgloboside [Golgi apparatus] | several | - | - | - Closed in the default model.
MAR08230 | 9-O-acetylated-GD3 [cytosol] → 9-O-acetylated-GD3 [Golgi apparatus] | several | - | - | - Closed in the default model.
MAR08232 | 9-O-acetylated-GT3 [cytosol] → 9-O-acetylated-GT3 [Golgi apparatus] | several | - | - | - Closed in the default model.
MAR08241 | SM pool [cytosol] → SM pool [Golgi apparatus] | several | - | - | - Closed in the default model.
MAR12084: Vesicle Transport of Sphingomyelin from Golgi to Extracellular | SM pool [Golgi apparatus] → SM pool [extracellular] | several | - | - | - Closed in the default model.
MAR12085: Endocytosis of Sphingomyelin | ATP [lysosome] + H2O [lysosome] + SM pool [extracellular] → ADP [lysosome] + H+ [lysosome] + Pi [lysosome] + SM pool [lysosome] | several | - | - | - Closed in the default model.
MAR08252 | galgalgalthcrm heparan sulfate [cytosol] → galgalgalthcrm heparan sulfate [Golgi apparatus] | several | - | - | - Closed in the default model.
MAR08265 | fucacgalfucgalacglcgalgluside heparan sulfate [cytosol] → fucacgalfucgalacglcgalgluside heparan sulfate [Golgi apparatus] | several | - | - | - Closed in the default model.
MAR08269 | fucgalfucgalacglcgalgluside heparan sulfate [cytosol] → fucgalfucgalacglcgalgluside heparan sulfate [Golgi apparatus] | several | - | - | - Closed in the default model.
MAR08272 | glycolipid [cytosol] → glycolipid [Golgi apparatus] | several | - | - | - Closed in the default model.
MAR08282 | galfuc12gal14acglcgalgluside heparan sulfate [cytosol] → galfuc12gal14acglcgalgluside heparan sulfate [Golgi apparatus] | several | - | - | - Closed in the default model.
MAR08289 | type III A glycolipid [cytosol] → type III A glycolipid [Golgi apparatus] | several | - | - | - Closed in the default model.
MAR08296 | type IIIAb [cytosol] → type IIIAb [Golgi apparatus] | several | - | - | - Closed in the default model.
MAR08299 | galfucgalacglcgal14acglcgalgluside heparan sulfate [cytosol] → galfucgalacglcgal14acglcgalgluside heparan sulfate [Golgi apparatus] | several | - | - | - Closed in the default model.
MAR01340: Blood Group Intracellular Transport | galfucgalacglcgal14acglcgalgluside heparan sulfate [Golgi apparatus] → G00083 [cytosol] | several | 3.2.1.23 | - | - Closed in the default model.
MAR09646 | G00083 [cytosol] → G00083 [extracellular] | several | - | - | - Closed in the default model.
MAR08303 | galgalfucfucgalacglcgalacglcgal14acglcgalgluside heparan sulfate [cytosol] → galgalfucfucgalacglcgalacglcgal14acglcgalgluside heparan sulfate [Golgi apparatus] | several | - | - | - Closed in the default model.
MAR08310 | fucfucfucgalacglc13galacglcgal14acglcgalgluside heparan sulfate [cytosol] → fucfucfucgalacglc13galacglcgal14acglcgalgluside heparan sulfate [Golgi apparatus] | several | - | - | - Closed in the default model.
MAR08312 | fucfuc132galacglcgal14acglcgalgluside heparan sulfate [cytosol] → fucfuc132galacglcgal14acglcgalgluside heparan sulfate [Golgi apparatus] | several | - | - | - Closed in the default model.
MAR08314 | fucfucfucgalacglcgal14acglcgalgluside heparan sulfate [cytosol] → fucfucfucgalacglcgal14acglcgalgluside heparan sulfate [Golgi apparatus] | several | - | - | - Closed in the default model.
MAR08320 | IV3Neu5Ac,III4Fuc-Lc4Cer [cytosol] → IV3Neu5Ac,III4Fuc-Lc4Cer [Golgi apparatus] | several | - | - | - Closed in the default model.
MAR08323 | lacto-N-fucopentaosyl-III-ceramide [cytosol] → lacto-N-fucopentaosyl-III-ceramide [Golgi apparatus] | several | - | - | - Closed in the default model.
MAR08328 | 3,8-LD1 [cytosol] → 3,8-LD1 [Golgi apparatus] | several | - | - | - Closed in the default model.
MAR08335 | III3Fuc-nLc6Cer [cytosol] → III3Fuc-nLc6Cer [Golgi apparatus] | several | - | - | - Closed in the default model.
MAR08338 | VI3NeuAc-nLc6Cer [cytosol] → VI3NeuAc-nLc6Cer [Golgi apparatus] | several | - | - | - Closed in the default model.
MAR08793 | PAP [Golgi apparatus] → PAP [cytosol] | several | - | - | -